Biosynthesis of secondary metabolites - Methanocaldococcus lauensis SG1 (part 1 of 2)
KEGG pathway mesa01110
Organism: Methanocaldococcus lauensis SG1 (Prokaryotes > Archaea > Methanobacteriota > Methanocaldococcus)
Projected from a reference pathway through KEGG orthologs, so not all of it need apply to this organism.
Class: Pathway map

Valine/isoleucine biosynthesis, pyruvate => valine / 2-oxobutanoate => isoleucine (module M00019, complete in this genome):
(1) Pyruvate <=> (S)-2-Acetolactate. (S)-2-Acetolactate + CO2 <=> 2 Pyruvate (R00226, EC 2.2.1.6). Catalysed by acetolactate synthase I/II/III large subunit: MLASG1_0008, ilvB (MLASG1_1177); acetolactate synthase I/III small subunit: ilvH (MLASG1_0887).
(2) (S)-2-Acetolactate <=> 3-Hydroxy-3-methyl-2-oxobutanoic acid (R05071, EC 1.1.1.86). Catalysed by ketol-acid reductoisomerase: ilvC (MLASG1_1056).
(3) 3-Hydroxy-3-methyl-2-oxobutanoic acid <=> (R)-2,3-Dihydroxy-3-methylbutanoate. (R)-2,3-Dihydroxy-3-methylbutanoate + NADP+ <=> 3-Hydroxy-3-methyl-2-oxobutanoic acid + NADPH + H+ (R04440, EC 1.1.1.86). Catalysed by ketol-acid reductoisomerase: ilvC.
- Alternative to steps 2-3: (S)-2-Acetolactate => (R)-2,3-Dihydroxy-3-methylbutanoate. (R)-2,3-Dihydroxy-3-methylbutanoate + NADP+ <=> (S)-2-Acetolactate + NADPH + H+ (R04439, EC 1.1.1.86). Catalysed by ketol-acid reductoisomerase: ilvC.
(4) (R)-2,3-Dihydroxy-3-methylbutanoate <=> 3-Methyl-2-oxobutanoic acid. (R)-2,3-Dihydroxy-3-methylbutanoate <=> 3-Methyl-2-oxobutanoic acid + H2O (R04441, EC 4.2.1.9). Catalysed by dihydroxy-acid dehydratase: ilvD (MLASG1_1321).
(5) 3-Methyl-2-oxobutanoic acid <=> L-Valine. L-Valine + 2-Oxoglutarate <=> 3-Methyl-2-oxobutanoic acid + L-Glutamate (R01214, EC 2.6.1.42). Catalysed by branched-chain amino acid aminotransferase: ilvE (MLASG1_0516).
(6) New starting compound: 2-Oxobutanoate <=> (S)-2-Aceto-2-hydroxybutanoate. Pyruvate + 2-Oxobutanoate <=> (S)-2-Aceto-2-hydroxybutanoate + CO2 (R08648, EC 2.2.1.6). Catalysed by acetolactate synthase I/II/III large subunit: MLASG1_0008, ilvB; acetolactate synthase I/III small subunit: ilvH.
(7) (S)-2-Aceto-2-hydroxybutanoate <=> (R)-3-Hydroxy-3-methyl-2-oxopentanoate (R05069, EC 1.1.1.86). Catalysed by ketol-acid reductoisomerase: ilvC.
(8) (R)-3-Hydroxy-3-methyl-2-oxopentanoate <=> (R)-2,3-Dihydroxy-3-methylpentanoate. (R)-2,3-Dihydroxy-3-methylpentanoate + NADP+ <=> (R)-3-Hydroxy-3-methyl-2-oxopentanoate + NADPH + H+ (R05068, EC 1.1.1.86). Catalysed by ketol-acid reductoisomerase: ilvC.
(9) (R)-2,3-Dihydroxy-3-methylpentanoate <=> (S)-3-Methyl-2-oxopentanoic acid. (R)-2,3-Dihydroxy-3-methylpentanoate <=> (S)-3-Methyl-2-oxopentanoic acid + H2O (R05070, EC 4.2.1.9). Catalysed by dihydroxy-acid dehydratase: ilvD.
(10) (S)-3-Methyl-2-oxopentanoic acid <=> L-Isoleucine. L-Isoleucine + 2-Oxoglutarate <=> (S)-3-Methyl-2-oxopentanoic acid + L-Glutamate (R02199, EC 2.6.1.42). Catalysed by branched-chain amino acid aminotransferase: ilvE.

Lysine biosynthesis, DAP aminotransferase pathway, aspartate => lysine (module M00527, complete in this genome):
(1) L-Aspartate <=> 4-Phospho-L-aspartate. ATP + L-Aspartate <=> ADP + 4-Phospho-L-aspartate (R00480, EC 2.7.2.4). Catalysed by aspartate kinase: MLASG1_0979.
(2) 4-Phospho-L-aspartate <=> L-Aspartate 4-semialdehyde. L-Aspartate 4-semialdehyde + Orthophosphate + NADP+ <=> 4-Phospho-L-aspartate + NADPH + H+ (R02291, EC 1.2.1.11). Catalysed by aspartate-semialdehyde dehydrogenase: asd (MLASG1_1546).
(3) L-Aspartate 4-semialdehyde <=> (2S,4S)-4-Hydroxy-2,3,4,5-tetrahydrodipicolinate. L-Aspartate 4-semialdehyde + Pyruvate <=> (2S,4S)-4-Hydroxy-2,3,4,5-tetrahydrodipicolinate + H2O (R10147, EC 4.3.3.7). Catalysed by 4-hydroxy-tetrahydrodipicolinate synthase: dapA (MLASG1_0032).
(4) (2S,4S)-4-Hydroxy-2,3,4,5-tetrahydrodipicolinate <=> 2,3,4,5-Tetrahydrodipicolinate. 2,3,4,5-Tetrahydrodipicolinate + NAD+ + H2O <=> (2S,4S)-4-Hydroxy-2,3,4,5-tetrahydrodipicolinate + NADH + H+ (R04198, EC 1.17.1.8). Catalysed by 4-hydroxy-tetrahydrodipicolinate reductase: dapB (MLASG1_1314). Alternatively: 2,3,4,5-Tetrahydrodipicolinate + NADP+ + H2O <=> (2S,4S)-4-Hydroxy-2,3,4,5-tetrahydrodipicolinate + NADPH + H+ (R04199, EC 1.17.1.8). Catalysed by 4-hydroxy-tetrahydrodipicolinate reductase: dapB.
(5) 2,3,4,5-Tetrahydrodipicolinate <=> LL-2,6-Diaminoheptanedioate. LL-2,6-Diaminoheptanedioate + 2-Oxoglutarate <=> 2,3,4,5-Tetrahydrodipicolinate + L-Glutamate + H2O (R07613, EC 2.6.1.83). Catalysed by LL-diaminopimelate aminotransferase: dapL (MLASG1_0957).
(6) LL-2,6-Diaminoheptanedioate <=> meso-2,6-Diaminoheptanedioate (R02735, EC 5.1.1.7). Catalysed by diaminopimelate epimerase: dapF (MLASG1_0936).
(7) meso-2,6-Diaminoheptanedioate <=> L-Lysine. meso-2,6-Diaminoheptanedioate <=> L-Lysine + CO2 (R00451, EC 4.1.1.20). Catalysed by diaminopimelate decarboxylase: lysA (MLASG1_1283).

C5 isoprenoid biosynthesis, mevalonate pathway, archaea (module M00849, complete in this genome):
(1) Acetyl-CoA <=> Acetoacetyl-CoA. 2 Acetyl-CoA <=> CoA + Acetoacetyl-CoA (R00238, EC 2.3.1.9). Catalysed by acetyl-CoA C-acetyltransferase: MLASG1_1053.
(2) Acetoacetyl-CoA + Acetyl-CoA <=> (S)-3-Hydroxy-3-methylglutaryl-CoA. (S)-3-Hydroxy-3-methylglutaryl-CoA + CoA <=> Acetyl-CoA + H2O + Acetoacetyl-CoA (R01978, EC 2.3.3.10). Catalysed by hydroxymethylglutaryl-CoA synthase: MLASG1_1054.
(3) (S)-3-Hydroxy-3-methylglutaryl-CoA <=> (R)-Mevalonate. (R)-Mevalonate + CoA + 2 NADP+ <=> (S)-3-Hydroxy-3-methylglutaryl-CoA + 2 NADPH + 2 H+ (R02082, EC 1.1.1.34). Catalysed by hydroxymethylglutaryl-CoA reductase (NADPH): hmgA (MLASG1_0627).
(4) (R)-Mevalonate <=> (R)-5-Phosphomevalonate. ATP + (R)-Mevalonate <=> ADP + (R)-5-Phosphomevalonate (R02245, EC 2.7.1.36). Catalysed by mevalonate kinase: mvk (MLASG1_0394).
(5) (R)-5-Phosphomevalonate <=> trans-Anhydromevalonate 5-phosphate. (R)-5-Phosphomevalonate <=> trans-Anhydromevalonate 5-phosphate + H2O (R12894, EC 4.2.1.182). Catalysed by phosphomecalonate degydratase small subunit: MLASG1_0646; phosphomecalonate degydratase large subunit: MLASG1_0655.
(6) trans-Anhydromevalonate 5-phosphate <=> Isopentenyl phosphate. trans-Anhydromevalonate 5-phosphate <=> Isopentenyl phosphate + CO2 (R12895, EC 4.1.1.126). Catalysed by flavin prenyltransferase: ubiX (MLASG1_0974); anhydromevalonate phosphate decarboxylase: MLASG1_0345.
(7) From the product of step 3: (R)-Mevalonate <=> (R)-Mevalonate 3-phosphate. Reaction R10779. No gene is listed for this step.
(8) (R)-Mevalonate 3-phosphate <=> (R)-Mevalonate 3,5-bisphosphate. Reaction R10780. No gene is listed for this step.
(9) (R)-Mevalonate 3,5-bisphosphate <=> Isopentenyl phosphate. Reaction R10781. No gene is listed for this step.
(10) Isopentenyl phosphate <=> Isopentenyl diphosphate. ATP + Isopentenyl phosphate <=> ADP + Isopentenyl diphosphate (R10093, EC 2.7.4.26). Catalysed by isopentenyl phosphate kinase: MLASG1_0439.
(11) Isopentenyl diphosphate <=> Dimethylallyl diphosphate (R01123, EC 5.3.3.2). Catalysed by isopentenyl-diphosphate Delta-isomerase: fni (MLASG1_1516).

Tryptophan biosynthesis, chorismate => tryptophan (module M00023, complete in this genome):
(1) Chorismate <=> Anthranilate. Chorismate + Ammonia <=> Anthranilate + Pyruvate + H2O (R00985, EC 4.1.3.27). Catalysed by anthranilate synthase component I: trpE (MLASG1_1170); anthranilate synthase component II: trpG (MLASG1_0037). Alternatively: Chorismate + L-Glutamine <=> Anthranilate + Pyruvate + L-Glutamate (R00986, EC 4.1.3.27). Catalysed by anthranilate synthase component I: trpE; anthranilate synthase component II: trpG.
(2) Anthranilate <=> N-(5-Phospho-D-ribosyl)anthranilate. N-(5-Phospho-D-ribosyl)anthranilate + Diphosphate <=> Anthranilate + 5-Phospho-alpha-D-ribose 1-diphosphate (R01073, EC 2.4.2.18). Catalysed by anthranilate phosphoribosyltransferase: trpD (MLASG1_0041).
(3) N-(5-Phospho-D-ribosyl)anthranilate <=> 1-(2-Carboxyphenylamino)-1-deoxy-D-ribulose 5-phosphate (R03509, EC 5.3.1.24). Catalysed by phosphoribosylanthranilate isomerase: trpF (MLASG1_1396).
(4) 1-(2-Carboxyphenylamino)-1-deoxy-D-ribulose 5-phosphate <=> Indoleglycerol phosphate. 1-(2-Carboxyphenylamino)-1-deoxy-D-ribulose 5-phosphate <=> Indoleglycerol phosphate + CO2 + H2O (R03508, EC 4.1.1.48). Catalysed by indole-3-glycerol phosphate synthase: trpC (MLASG1_1236).
(5) Indoleglycerol phosphate <=> L-Tryptophan. L-Serine + Indoleglycerol phosphate <=> L-Tryptophan + D-Glyceraldehyde 3-phosphate + H2O (R02722, EC 4.2.1.20). Catalysed by tryptophan synthase alpha chain: trpA (MLASG1_1154); tryptophan synthase beta chain: trpB (MLASG1_1155).

Threonine biosynthesis, aspartate => homoserine => threonine (module M00018, complete in this genome):
(1) L-Aspartate <=> 4-Phospho-L-aspartate. Reaction R00480 (MLASG1_0979), as in step 1 of module M00527.
(2) 4-Phospho-L-aspartate <=> L-Aspartate 4-semialdehyde. Reaction R02291 (asd), as in step 2 of module M00527.
(3) L-Aspartate 4-semialdehyde <=> L-Homoserine. L-Homoserine + NAD+ <=> L-Aspartate 4-semialdehyde + NADH + H+ (R01773, EC 1.1.1.3). Catalysed by homoserine dehydrogenase: hom (MLASG1_0021). Alternatively: L-Homoserine + NADP+ <=> L-Aspartate 4-semialdehyde + NADPH + H+ (R01775, EC 1.1.1.3). Catalysed by homoserine dehydrogenase: hom.
(4) L-Homoserine <=> O-Phospho-L-homoserine. ATP + L-Homoserine <=> ADP + O-Phospho-L-homoserine (R01771, EC 2.7.1.39). Catalysed by homoserine kinase: thrB (MLASG1_0317).
(5) O-Phospho-L-homoserine <=> L-Threonine. O-Phospho-L-homoserine + H2O <=> L-Threonine + Orthophosphate (R01466, EC 4.2.3.1). Catalysed by threonine synthase: thrC (MLASG1_1323).

Leucine biosynthesis, 2-oxoisovalerate => 2-oxoisocaproate (module M00432, complete in this genome):
(1) 3-Methyl-2-oxobutanoic acid + Acetyl-CoA <=> alpha-Isopropylmalate. alpha-Isopropylmalate + CoA <=> Acetyl-CoA + 3-Methyl-2-oxobutanoic acid + H2O (R01213, EC 2.3.3.13). Catalysed by 2-isopropylmalate synthase: leuA (MLASG1_0713).
(2) alpha-Isopropylmalate <=> (2R,3S)-3-Isopropylmalate. alpha-Isopropylmalate <=> 2-Isopropylmaleate + H2O (R03968, EC 4.2.1.33). Catalysed by 3-isopropylmalate/(R)-2-methylmalate dehydratase large subunit: leuC (MLASG1_0127); 3-isopropylmalate/(R)-2-methylmalate dehydratase small subunit: leuD (MLASG1_1322). Then: (2R,3S)-3-Isopropylmalate <=> 2-Isopropylmaleate + H2O (R04001, EC 4.2.1.33). Catalysed by 3-isopropylmalate/(R)-2-methylmalate dehydratase large subunit: leuC; 3-isopropylmalate/(R)-2-methylmalate dehydratase small subunit: leuD.
(3) (2R,3S)-3-Isopropylmalate => 4-Methyl-2-oxopentanoate. (2R,3S)-3-Isopropylmalate + NAD+ <=> (2S)-2-Isopropyl-3-oxosuccinate + NADH + H+ (R04426, EC 1.1.1.85). Catalysed by 3-isopropylmalate dehydrogenase: MLASG1_0001. Then: 4-Methyl-2-oxopentanoate + CO2 <=> (2S)-2-Isopropyl-3-oxosuccinate (R01652). Non-enzymatic.

dTDP-L-Rha biosynthesis, Glc-1P => dTDP-L-Rha (module M00793, complete in this genome):
(1) D-Glucose 1-phosphate <=> dTDP-glucose. dTTP + D-Glucose 1-phosphate <=> Diphosphate + dTDP-glucose (R02328, EC 2.7.7.24). Catalysed by glucose-1-phosphate thymidylyltransferase: rmlA (MLASG1_1093); UDP-N-acetylglucosamine diphosphorylase / glucose-1-phosphate thymidylyltransferase / UDP-N-acetylgalactosamine diphosphorylase / glucosamine-1-phosphate N-acetyltransferase / galactosamine-1-phosphate N-acetyltransferase: glmU (MLASG1_0313).
(2) dTDP-glucose <=> dTDP-4-oxo-6-deoxy-D-glucose. dTDP-glucose <=> dTDP-4-oxo-6-deoxy-D-glucose + H2O (R06513, EC 4.2.1.46). Catalysed by dTDP-glucose 4,6-dehydratase: rffG (MLASG1_1092).
(3) dTDP-4-oxo-6-deoxy-D-glucose <=> dTDP-4-dehydro-beta-L-rhamnose (R06514, EC 5.1.3.13). Catalysed by dTDP-4-dehydrorhamnose 3,5-epimerase: rmlC (MLASG1_1094).
(4) dTDP-4-dehydro-beta-L-rhamnose <=> dTDP-L-rhamnose. dTDP-L-rhamnose + NADP+ <=> dTDP-4-dehydro-beta-L-rhamnose + NADPH + H+ (R02777, EC 1.1.1.133). Catalysed by dTDP-4-dehydrorhamnose reductase: MLASG1_1091.

C10-C20 isoprenoid biosynthesis, bacteria (module M00364, complete in this genome):
(1) Dimethylallyl diphosphate + Isopentenyl diphosphate <=> Geranyl diphosphate. Dimethylallyl diphosphate + Isopentenyl diphosphate <=> Diphosphate + Geranyl diphosphate (R01658, EC 2.5.1.1). Catalysed by geranylgeranyl diphosphate synthase, type I: idsA (MLASG1_1518).
(2) Geranyl diphosphate + Isopentenyl diphosphate <=> trans,trans-Farnesyl diphosphate. Geranyl diphosphate + Isopentenyl diphosphate <=> Diphosphate + trans,trans-Farnesyl diphosphate (R02003, EC 2.5.1.10). Catalysed by geranylgeranyl diphosphate synthase, type I: idsA.
(3) trans,trans-Farnesyl diphosphate + Isopentenyl diphosphate <=> Geranylgeranyl diphosphate. trans,trans-Farnesyl diphosphate + Isopentenyl diphosphate <=> Diphosphate + Geranylgeranyl diphosphate (R02061, EC 2.5.1.29). Catalysed by geranylgeranyl diphosphate synthase, type I: idsA.

Histidine biosynthesis, PRPP => histidine (module M00026, partly present):
(1) 5-Phospho-alpha-D-ribose 1-diphosphate <=> 1-(5-Phospho-D-ribosyl)-ATP. 1-(5-Phospho-D-ribosyl)-ATP + Diphosphate <=> ATP + 5-Phospho-alpha-D-ribose 1-diphosphate (R01071, EC 2.4.2.17). Catalysed by ATP phosphoribosyltransferase: hisG (MLASG1_1255).
(2) 1-(5-Phospho-D-ribosyl)-ATP <=> Phosphoribosyl-AMP. 1-(5-Phospho-D-ribosyl)-ATP + H2O <=> Phosphoribosyl-AMP + Diphosphate (R04035, EC 3.6.1.31). Catalysed by phosphoribosyl-ATP pyrophosphohydrolase: hisE (MLASG1_1010).
(3) Phosphoribosyl-AMP <=> 5-(5-Phospho-D-ribosylaminoformimino)-1-(5-phosphoribosyl)-imidazole-4-carboxamide. Phosphoribosyl-AMP + H2O <=> 5-(5-Phospho-D-ribosylaminoformimino)-1-(5-phosphoribosyl)-imidazole-4-carboxamide (R04037, EC 3.5.4.19). Catalysed by phosphoribosyl-AMP cyclohydrolase: hisI (MLASG1_0186).
(4) 5-(5-Phospho-D-ribosylaminoformimino)-1-(5-phosphoribosyl)-imidazole-4-carboxamide <=> N-(5'-Phospho-D-1'-ribulosylformimino)-5-amino-1-(5''-phospho-D-ribosyl)-4-imidazolecarboxamide (R04640, EC 5.3.1.16). Catalysed by phosphoribosylformimino-5-aminoimidazole carboxamide ribotide isomerase: MLASG1_0628, hisA (MLASG1_0948).
(5) N-(5'-Phospho-D-1'-ribulosylformimino)-5-amino-1-(5''-phospho-D-ribosyl)-4-imidazolecarboxamide <=> D-erythro-1-(Imidazol-4-yl)glycerol 3-phosphate. N-(5'-Phospho-D-1'-ribulosylformimino)-5-amino-1-(5''-phospho-D-ribosyl)-4-imidazolecarboxamide + L-Glutamine <=> D-erythro-1-(Imidazol-4-yl)glycerol 3-phosphate + 1-(5'-Phosphoribosyl)-5-amino-4-imidazolecarboxamide + L-Glutamate (R04558, EC 4.3.2.10). Catalysed by imidazole glycerol-phosphate synthase subunit HisF: hisF (MLASG1_0138); imidazole glycerol-phosphate synthase subunit HisH: hisH (MLASG1_1295).
(6) D-erythro-1-(Imidazol-4-yl)glycerol 3-phosphate <=> 3-(Imidazol-4-yl)-2-oxopropyl phosphate. D-erythro-1-(Imidazol-4-yl)glycerol 3-phosphate <=> 3-(Imidazol-4-yl)-2-oxopropyl phosphate + H2O (R03457, EC 4.2.1.19). Catalysed by imidazoleglycerol-phosphate dehydratase: hisB (MLASG1_0197).
(7) 3-(Imidazol-4-yl)-2-oxopropyl phosphate <=> L-Histidinol phosphate. L-Histidinol phosphate + 2-Oxoglutarate <=> 3-(Imidazol-4-yl)-2-oxopropyl phosphate + L-Glutamate (R03243, EC 2.6.1.9). Catalysed by histidinol-phosphate aminotransferase: hisC (MLASG1_1349).
(8) L-Histidinol phosphate <=> L-Histidinol. Reaction R03013. No gene is listed for this step.
(9) L-Histidinol <=> L-Histidinal. L-Histidinol + NAD+ <=> L-Histidinal + NADH + H+ (R03012, EC 1.1.1.23). Catalysed by histidinol dehydrogenase: hisD (MLASG1_0543).
(10) L-Histidinal <=> L-Histidine. L-Histidinal + H2O + NAD+ <=> L-Histidine + NADH + H+ (R01163, EC 1.1.1.23). Catalysed by histidinol dehydrogenase: hisD.

Siroheme biosynthesis, glutamyl-tRNA => siroheme (module M00846, partly present):
(1) L-Glutamyl-tRNA(Glu) <=> (S)-4-Amino-5-oxopentanoate. L-Glutamyl-tRNA(Glu) + NADPH + H+ <=> (S)-4-Amino-5-oxopentanoate + tRNA(Glu) + NADP+ (R04109, EC 1.2.1.70). Catalysed by glutamyl-tRNA reductase: hemA (MLASG1_1329).
(2) (S)-4-Amino-5-oxopentanoate <=> 5-Aminolevulinate. 5-Aminolevulinate <=> (S)-4-Amino-5-oxopentanoate (R02272, EC 5.4.3.8). Catalysed by glutamate-1-semialdehyde 2,1-aminomutase: hemL (MLASG1_1069).
(3) 5-Aminolevulinate <=> Porphobilinogen. 2 5-Aminolevulinate <=> Porphobilinogen + 2 H2O (R00036, EC 4.2.1.24). Catalysed by porphobilinogen synthase: hemB (MLASG1_1222).
(4) Porphobilinogen <=> Hydroxymethylbilane. 4 Porphobilinogen + H2O <=> Hydroxymethylbilane + 4 Ammonia (R00084, EC 2.5.1.61). Catalysed by hydroxymethylbilane synthase: hemC (MLASG1_1276).
(5) Hydroxymethylbilane <=> Uroporphyrinogen III. Hydroxymethylbilane <=> Uroporphyrinogen III + H2O (R03165, EC 4.2.1.75). Catalysed by uroporphyrinogen-III synthase: hemD (MLASG1_0268).
(6) Uroporphyrinogen III <=> Precorrin 2. 2 S-Adenosyl-L-methionine + Uroporphyrinogen III <=> 2 S-Adenosyl-L-homocysteine + Precorrin 2 (R03194, EC 2.1.1.107). Catalysed by uroporphyrin-III C-methyltransferase: cobA (MLASG1_1342).
(7) Precorrin 2 <=> Sirohydrochlorin. Precorrin 2 + NAD+ <=> Sirohydrochlorin + NADH + H+ (R03947, EC 1.3.1.76). Catalysed by precorrin-2 dehydrogenase: MLASG1_1330.
(8) Sirohydrochlorin <=> Siroheme. Reaction R02864. No gene is listed for this step.

Shikimate pathway, phosphoenolpyruvate + erythrose-4P => chorismate (module M00022, partly present):
(1) Phosphoenolpyruvate + D-Erythrose 4-phosphate <=> 2-Dehydro-3-deoxy-D-arabino-heptonate 7-phosphate. Reaction R01826. No gene is listed for this step.
(2) 2-Dehydro-3-deoxy-D-arabino-heptonate 7-phosphate <=> 3-Dehydroquinate. Reaction R03083. No gene is listed for this step.
(3) 3-Dehydroquinate <=> 3-Dehydroshikimate. 3-Dehydroquinate <=> 3-Dehydroshikimate + H2O (R03084, EC 4.2.1.10). Catalysed by 3-dehydroquinate dehydratase I: aroD (MLASG1_0541).
(4) 3-Dehydroshikimate <=> Shikimate. Shikimate + NADP+ <=> 3-Dehydroshikimate + NADPH + H+ (R02413, EC 1.1.1.25). Catalysed by shikimate dehydrogenase: aroE (MLASG1_1161).
(5) Shikimate <=> Shikimate 3-phosphate. ATP + Shikimate <=> ADP + Shikimate 3-phosphate (R02412, EC 2.7.1.71). Catalysed by shikimate kinase: aroK (MLASG1_1159).
(6) Shikimate 3-phosphate <=> 5-O-(1-Carboxyvinyl)-3-phosphoshikimate. Phosphoenolpyruvate + Shikimate 3-phosphate <=> Orthophosphate + 5-O-(1-Carboxyvinyl)-3-phosphoshikimate (R03460, EC 2.5.1.19). Catalysed by 3-phosphoshikimate 1-carboxyvinyltransferase: aroA (MLASG1_1290).
(7) 5-O-(1-Carboxyvinyl)-3-phosphoshikimate <=> Chorismate. 5-O-(1-Carboxyvinyl)-3-phosphoshikimate <=> Chorismate + Orthophosphate (R01714, EC 4.2.3.5). Catalysed by chorismate synthase: aroC (MLASG1_0416).

Ornithine-ammonia cycle (module M00978, partly present):
(1) Ammonia <=> L-Glutamine. ATP + L-Glutamate + Ammonia <=> ADP + Orthophosphate + L-Glutamine (R00253, EC 6.3.1.2). Catalysed by glutamine synthetase: glnA (MLASG1_0370).
(2) L-Glutamine <=> Carbamoyl phosphate. 2 ATP + L-Glutamine + HCO3- + H2O <=> 2 ADP + Orthophosphate + L-Glutamate + Carbamoyl phosphate (R00575, EC 6.3.5.5). Catalysed by carbamoyl-phosphate synthase small subunit: carA (MLASG1_0914).
(3) Carbamoyl phosphate <=> L-Citrulline. Carbamoyl phosphate + L-Ornithine <=> Orthophosphate + L-Citrulline (R01398, EC 2.1.3.3). Catalysed by ornithine carbamoyltransferase: argF (MLASG1_0792).
(4) L-Citrulline <=> N-(L-Arginino)succinate. ATP + L-Citrulline + L-Aspartate <=> AMP + Diphosphate + N-(L-Arginino)succinate (R01954, EC 6.3.4.5). Catalysed by argininosuccinate synthase: argG (MLASG1_0274).
(5) N-(L-Arginino)succinate <=> L-Arginine. N-(L-Arginino)succinate <=> Fumarate + L-Arginine (R01086, EC 4.3.2.1). Catalysed by argininosuccinate lyase: argH (MLASG1_0476).
(6) L-Arginine <=> CO2 + Ammonia. Reaction R13308. No gene is listed for this step.

Phenylalanine biosynthesis, chorismate => phenylpyruvate => phenylalanine (module M00024, partly present):
(1) Chorismate <=> Prephenate (R01715, EC 5.4.99.5). Catalysed by chorismate mutase: aroQ (MLASG1_0030).
(2) Prephenate <=> Phenylpyruvate. Prephenate <=> Phenylpyruvate + H2O + CO2 (R01373, EC 4.2.1.51). Catalysed by prephenate dehydratase: pheA (MLASG1_0110).
(3) Phenylpyruvate <=> L-Phenylalanine. L-Phenylalanine + 2-Oxoglutarate <=> Phenylpyruvate + L-Glutamate (R00694, EC 2.6.1.1, 2.6.1.9). Catalysed by aspartate aminotransferase: MLASG1_1025; histidinol-phosphate aminotransferase: hisC.

Further reactions:
- L-Glutamate <=> L-Glutamyl-tRNA(Glu). tRNA(Glu) + L-Glutamate + ATP <=> L-Glutamyl-tRNA(Glu) + Diphosphate + AMP (R05578, EC 6.1.1.17). Catalysed by glutamyl-tRNA synthetase: gltX (MLASG1_1495).
- D-Ribulose 1,5-bisphosphate <=> 2-Phosphoglycolate + 3-Phospho-D-glycerate. D-Ribulose 1,5-bisphosphate + Oxygen <=> 3-Phospho-D-glycerate + 2-Phosphoglycolate (R03140, EC 4.1.1.39). Catalysed by ribulose-bisphosphate carboxylase large chain: rbcL (MLASG1_0606).
- Glycine <=> L-Serine. 5,10-Methylenetetrahydrofolate + Glycine + H2O <=> Tetrahydrofolate + L-Serine (R00945, EC 2.1.2.1). Catalysed by glycine hydroxymethyltransferase: glyA (MLASG1_1117).
- Glycine <=> Ammonia. Glycine + Tetrahydrofolate + NAD+ <=> 5,10-Methylenetetrahydrofolate + Ammonia + CO2 + NADH + H+ (R01221, EC 1.4.1.27). Catalysed by dihydrolipoyl dehydrogenase: MLASG1_0109.
- D-Ribulose 5-phosphate <=> L-3,4-Dihydroxybutan-2-one 4-phosphate. D-Ribulose 5-phosphate <=> L-3,4-Dihydroxybutan-2-one 4-phosphate + Formate (R07281, EC 4.1.99.12). Catalysed by 3,4-dihydroxy 2-butanone 4-phosphate synthase: ribB (MLASG1_0086).
- 5-Amino-6-(1-D-ribitylamino)uracil + L-3,4-Dihydroxybutan-2-one 4-phosphate <=> 6,7-Dimethyl-8-(D-ribityl)lumazine. 5-Amino-6-(1-D-ribitylamino)uracil + L-3,4-Dihydroxybutan-2-one 4-phosphate <=> 6,7-Dimethyl-8-(D-ribityl)lumazine + 2 H2O + Orthophosphate (R04457, EC 2.5.1.78). Catalysed by 6,7-dimethyl-8-ribityllumazine synthase: ribH (MLASG1_1009).
- 6,7-Dimethyl-8-(D-ribityl)lumazine <=> Riboflavin. 2 6,7-Dimethyl-8-(D-ribityl)lumazine <=> Riboflavin + 5-Amino-6-(1-D-ribitylamino)uracil (R00066, EC 2.5.1.9). Catalysed by riboflavin synthase: ribC (MLASG1_0728).
- FMN <=> FAD. ATP + FMN <=> Diphosphate + FAD (R00161, EC 2.7.7.2). Catalysed by FAD synthetase: ribL (MLASG1_0732).
- 4-Hydroxy-3-polyprenylbenzoate <=> 2-Polyprenylphenol. 2-Polyprenylphenol + CO2 <=> 4-Hydroxy-3-polyprenylbenzoate (R04985, EC 4.1.1.98). Catalysed by flavin prenyltransferase: ubiX.
- D-Mannose 6-phosphate <=> D-Mannose 1-phosphate (R01818, EC 5.4.2.8). Catalysed by phosphomannomutase: manB (MLASG1_0945).
- Indoleglycerol phosphate <=> Indole. Indoleglycerol phosphate <=> Indole + D-Glyceraldehyde 3-phosphate (R02340, EC 4.2.1.20). Catalysed by tryptophan synthase alpha chain: trpA; tryptophan synthase beta chain: trpB.
- L-Methionine <=> S-Adenosyl-L-methionine. Orthophosphate + Diphosphate + S-Adenosyl-L-methionine <=> ATP + L-Methionine + H2O (R00177, EC 2.5.1.6). Catalysed by S-adenosylmethionine synthetase: mat (MLASG1_1251).
- (S)-Malate <=> Oxaloacetate. (S)-Malate + NAD+ <=> Oxaloacetate + NADH + H+ (R00342, EC 1.1.1.37). Catalysed by malate dehydrogenase: mdh (MLASG1_1595).
- ADP-glucose <=> Amylose. ADP-glucose + Amylose <=> ADP + Amylose (R02421, EC 2.4.1.21). Catalysed by starch synthase: glgA (MLASG1_0236).
- L-Aspartate <=> beta-Alanine. L-Aspartate <=> beta-Alanine + CO2 (R00489, EC 4.1.1.11). Catalysed by tyrosine decarboxylase / aspartate 1-decarboxylase: mfnA (MLASG1_0960).
- L-Arogenate <=> L-Phenylalanine. L-Arogenate <=> L-Phenylalanine + H2O + CO2 (R00691, EC 4.2.1.51). Catalysed by prephenate dehydratase: pheA.
- L-Aspartate <=> Oxaloacetate. L-Aspartate + 2-Oxoglutarate <=> Oxaloacetate + L-Glutamate (R00355, EC 2.6.1.1). Catalysed by aspartate aminotransferase: MLASG1_1025.
- Glycerone phosphate <=> sn-Glycerol 1-phosphate. sn-Glycerol 1-phosphate + NAD+ <=> Glycerone phosphate + NADH + H+ (R05679, EC 1.1.1.261). Catalysed by glycerol-1-phosphate dehydrogenase [NAD(P)+]: egsA (MLASG1_0194).
- sn-Glycerol 1-phosphate <=> 3-(O-Geranylgeranyl)-sn-glycerol 1-phosphate. Geranylgeranyl diphosphate + sn-Glycerol 1-phosphate <=> Diphosphate + 3-(O-Geranylgeranyl)-sn-glycerol 1-phosphate (R04158, EC 2.5.1.41). Catalysed by phosphoglycerol geranylgeranyltransferase: MLASG1_0491.
